Vitamin B6 metabolism in Streptococcus pneumoniae 2072047
Subsystem of AGORA2 Streptococcus pneumoniae 2072047, a genome-scale metabolic model of Streptococcus pneumoniae 2072047, version 2.01. It holds 3 reactions and 3 genes.

- H2O + O-Phospho-4-hydroxy-L-threonine -> 4-Hydroxy-L-threonine + phosphate in the cytosol. 4-Hydroxy-L-threonine synthase (EC 4.2.3.1), encoded by AMCSP08_RS13390.
- Glyceraldehyde 3-phosphate + L-glutamine + D-ribulose 5-phosphate(2-) -> L-glutamate + 3 H2O + H+ + phosphate + Pyridoxal 5-phosphate in the cytosol. Pyridoxine biosynthesis glutamine amidotransferase (EC 2.4.2.-), encoded by AMCSP08_RS10945.
- ATP + Pyridoxal -> ADP + H+ + Pyridoxal 5-phosphate in the cytosol. Pyridoxal Kinase (EC 2.7.1.35), encoded by 914136.3.1612_12.peg.

Genes: AMCSP08_RS13390, AMCSP08_RS10945, 914136.3.1612_12.peg